Methylocystis_sp (SergioBordel/ModelsMethanotrophs), a genome-scale metabolic model of an organism or community that the file does not name: subsystems with one or two reactions
The model file names no subsystems; reactions are grouped by the subsystem or pathway that their identifiers have in BiGG, VMH, KEGG or MetaCyc, so a group may be only a fragment of its pathway.

Benzoate degradation
1. (S)-3-Hydroxybutanoyl-CoA:NADP+ oxidoreductase (rxn01452_c0), EC 1.1.1.157
   NADP + (S)-3-Hydroxybutyryl-CoA <-> NADPH + H+ + Acetoacetyl-CoA  (cytosol_0)
   Genes: 6666666.293523.peg.2652 or 6666666.293523.peg.2652

Flavone and flavonol biosynthesis
1. UDP apiose apigenin 7 O beta D glucoside 2 O beta D apiofuranosyltransferase (rxn03120_c0), EC 2.4.2.25
   UDP-apiose + Cosmetin -> UDP + Apiin  (cytosol_0)
   Genes: 6666666.293523.peg.4239

Limonene and pinene degradation
1. trans-2-Methyl-5-isopropylhexa-2,5-dienal dehydrogenase (rxn04271_c0), EC 1.2.1.-
   H2O + NAD + trans-2-Methyl-5-isopropylhexa-2,5-dienal <-> NADH + 2 H+ + trans-2-Methyl-5-isopropylhexa-2,5-dienoic acid  (cytosol_0)
   Genes: 6666666.293523.peg.3840
2. cis-2-Methyl-5-isopropylhexa-2,5-dienal dehydrogenase (rxn04270_c0), EC 1.2.1.-
   H2O + NAD + cis-2-Methyl-5-isopropylhexa-2,5-dienal <-> NADH + 2 H+ + cis-2-Methyl-5-isopropylhexa-2,5-dienoic acid  (cytosol_0)
   Genes: 6666666.293523.peg.3840

Caprolactam degradation
1. cyclohexane 1 2 dione acylhydrolase decyclizing (rxn03456_c0), EC 3.7.1.11
   H+ + 6-Oxohexanoate <-> H2O + Cyclohexan-1,2-dione  (cytosol_0)
   Genes: 6666666.293523.peg.1456
2. Cyclohexylamine:oxygen oxidoreductase (deaminating) (rxn01600_c0), EC 1.4.3.12
   H2O + O2 + Cyclohexanamine <-> NH3 + H2O2 + Cyclohexanone  (cytosol_0)
   Genes: 6666666.293523.peg.786

superpathway of purines degradation in plants
1. Guanosine aminohydrolase (rxn01547_c0), EC 3.5.4.15
   H2O + H+ + Guanosine <-> NH3 + Xanthosine  (cytosol_0)
   Genes: 6666666.293523.peg.1321

homospermidine biosynthesis
1. Spermidine putrescine 4 aminobutyltransferase propane 1 3 diamine forming (rxn01405_c0), EC 2.5.1.44, 2.5.1.45
   Putrescine + Spermidine <-> 1,3-Propanediamine + Homospermidine  (cytosol_0)
   Genes: 6666666.293523.peg.3345

glycerol-3-phosphate to cytochrome bo oxidase electron transfer
1. sn glycerol 3 phosphate ubiquinone 8 oxidoreductase (rxn08556_c0), EC 1.1.5.3, 1.1.99.5
   Glycerol-3-phosphate + Ubiquinone-8 -> Glycerone-phosphate + Ubiquinol-8  (cytosol_0)
   Genes: 6666666.293523.peg.1037
2. anaerobic glycerol 3 phosphate dehydrogenase (rxn08558_c0), EC 1.1.5.3, 1.1.99.5
   Glycerol-3-phosphate + 2-Demethylmenaquinone 8 -> Glycerone-phosphate + 2-Demethylmenaquinol 8  (cytosol_0)
   Genes: 6666666.293523.peg.1037

(aminomethyl)phosphonate degradation
1. diphosphate phosphohydrolase (rxn00001_c0), EC 3.6.1.1
   H2O + PPi -> 2 Phosphate + H+  (cytosol_0)
   Genes: 6666666.293523.peg.2614

Chlorocyclohexane and chlorobenzene degradation
1. cis 2 Chloro 4 carboxymethylenebut 2 en 1 4 olide cis trans isomerase (rxn03142_c0), EC 5.2.1.10
   cis-2-Chlorodienelactone <-> trans-2-Chlorodienelactone  (cytosol_0)
   Genes: 6666666.293523.peg.1459 or 6666666.293523.peg.3550

Tropane, piperidine and pyridine alkaloid biosynthesis
1. Putrescine:putrescine 4-aminobutyltransferase (ammonia-forming) (rxn00015_c0), EC 2.5.1.44
   2 Putrescine <-> NH3 + Homospermidine  (cytosol_0)
   Genes: 6666666.293523.peg.3345

Phosphonate and phosphinate metabolism
1. CTP:ethanolamine-phosphate cytidylyltransferase (rxn02961_c0), EC 2.7.7.14
   CTP + Ciliatine <-> PPi + H+ + CMPciliatine  (cytosol_0)
   Genes: 6666666.293523.peg.4027
2. rxn02962 (rxn02962_c0), EC 4.99.1.-
   H2O2 + Ciliatine -> Phosphate + H+ + Aminoethanol  (cytosol_0)
   Genes: 6666666.293523.peg.717

iron reduction and absorption
1. Fe2 plus NAD plus oxidoreductase (rxn00068_c0), EC 1.16.1.7
   NAD + H+ + 2 Fe2+ <-> NADH + 2 fe3  (cytosol_0)
   Genes: 6666666.293523.peg.2653

pyruvate fermentation to opines
1. N D 1 carboxyethyl beta alanine NAD plus oxidoreductase beta alanine forming (rxn00655_c0), EC 1.5.1.26
   H2O + NAD + beta-Alanopine <-> NADH + Pyruvate + H+ + beta-Alanine  (cytosol_0)
   Genes: 6666666.293523.peg.4080

Carbon fixation pathways in prokaryotes
1. 3S citryl CoA oxaloacetate lyase acetyl CoA forming (rxn00259_c0), EC 4.1.3.34
   (3S)-Citryl-CoA <-> Acetyl-CoA + Oxaloacetate + H+  (cytosol_0)
   Genes: 6666666.293523.peg.1621 or 6666666.293523.peg.1622
2. Succinate:(acceptor) oxidoreductase (rxn00288_c0), EC 1.3.99.1
   Fumarate + FADH2 <-> FAD + Succinate + H+  (cytosol_0)
   Genes: 6666666.293523.peg.3835 or 6666666.293523.peg.3836

L-proline biosynthesis II (from arginine)
1. L-Citrulline N5-carbamoyldihydrolase (rxn00465_c0), EC 3.5.1.20
   H2O + 2 H+ + Citrulline <-> CO2 + NH3 + Ornithine  (cytosol_0)
   Genes: 6666666.293523.peg.3915

fructan biosynthesis
1. sucrose sucrose 1 beta D fructosyltransferase (rxn00012_c0), EC 2.4.1.99
   2 Sucrose -> D-Glucose + 1F-beta-D-Fructosylsucrose  (cytosol_0)
   Genes: 6666666.293523.peg.843

catechol degradation to beta-ketoadipate
1. 2,5-Dihydro-5-oxofuran-2-acetate lyase (decyclizing) (rxn02782_c0), EC 5.5.1.1
   Muconolactone -> H+ + cis,cis-Muconate  (cytosol_0)
   Genes: 6666666.293523.peg.3022

superpathway of phospholipid biosynthesis I (bacteria)
1. acyl CoA sn glycerol 3 phosphate 1 O acyltransferase (rxn10204_c0), EC 2.3.1.15
   Glycerol-3-phosphate + strcoa -> CoA + 1-octadecanoyl-sn-glycerol 3-phosphate  (cytosol_0)
   Genes: 6666666.293523.peg.4185 and 6666666.293523.peg.3939

Isoquinoline alkaloid biosynthesis
1. S-adenosyl-L-methionine:(S)-coclaurine-N-methyltransferase (rxn03208_c0), EC 2.1.1.115, 2.1.1.140
   S-Adenosyl-L-methionine + (S)-Coclaurine <-> S-Adenosyl-homocysteine + H+ + (S)-N-Methylcoclaurine  (cytosol_0)
   Genes: 6666666.293523.peg.4036

Clavulanic acid biosynthesis
1. rxn03762 (rxn03762_c0), EC 2.5.1.66
   L-Arginine + Glyceraldehyde3-phosphate <-> Phosphate + H+ + L-N2-(2-Carboxyethyl)arginine  (cytosol_0)
   Genes: 6666666.293523.peg.1559

acetyl-CoA fermentation to butanoate II
1. (S)-3-Hydroxybutanoyl-CoA:NADP+ oxidoreductase (rxn03861_c0), EC 1.1.1.157, 1.1.1.36
   NADP + 3-Hydroxybutanoyl-CoA <-> NADPH + 2 H+ + Acetoacetyl-CoA  (cytosol_0)
   Genes: 6666666.293523.peg.2652

Ether lipid metabolism
1. rxn07261 (rxn07261_c0), EC 2.7.8.1
   CMP + 2 H+ + Plasmenylethanolamine <-> CDPethanolamine + 1-Alkenyl-2-acylglycerol  (cytosol_0)
   Genes: 6666666.293523.peg.1116
2. CDPethanolamine 1 alkyl 2 acylglycerol ethanolaminephosphotransferase (rxn07100_c0), EC 2.7.8.1
   CDPethanolamine + 1-Alkyl-2-acylglycerol <-> CMP + 2 H+ + 1-Alkyl-2-acylglycerophosphoethanolamine  (cytosol_0)
   Genes: 6666666.293523.peg.1116

Indole alkaloid biosynthesis
1. S Adenosyl L methionine 16 methoxy 2 3 dihydro 3 hydroxytabersonine N methyltransferase (rxn02819_c0), EC 2.1.1.99
   S-Adenosyl-L-methionine + 16-Methoxy-2,3-dihydro-3-hydroxytabersonine <-> S-Adenosyl-homocysteine + H+ + Deacetoxyvindoline  (cytosol_0)
   Genes: 6666666.293523.peg.1787

D-Arginine and D-ornithine metabolism
1. ornithine racemase (rxn00472_c0), EC 5.1.1.10, 5.1.1.12, 5.1.1.9
   Ornithine <-> D-Ornithine  (cytosol_0)
   Genes: 6666666.293523.peg.3810 or 6666666.293523.peg.3980
2. arginine racemase (rxn00406_c0), EC 5.1.1.9
   L-Arginine <-> D-Arginine  (cytosol_0)
   Genes: 6666666.293523.peg.3980 or 6666666.293523.peg.3810

superoxide radicals degradation
1. Superoxide:superoxide oxidoreductase (rxn00206_c0), EC 1.15.1.1
   2 H+ + 2 O2- -> O2 + H2O2  (cytosol_0)
   Genes: 6666666.293523.peg.4178 or 6666666.293523.peg.1599 or (6666666.293523.peg.4246 or 6666666.293523.peg.2363)

superpathway of chorismate metabolism
1. GTP 7,8-8,9-dihydrolase (rxn00299_c0), EC 3.5.4.16
   H2O + GTP -> Formate + H+ + 7,8-Dihydroneopterin 3'-triphosphate  (cytosol_0)
   Genes: 6666666.293523.peg.1322 or 6666666.293523.peg.3101 or 6666666.293523.peg.351 or 6666666.293523.peg.49
2. 1,4-dihydroxy-2-naphthoate octaprenyltransferase (rxn08333_c0), EC 2.5.1.74
   1-4-Dihydroxy-2-naphthoate + Farnesylfarnesylgeraniol -> CO2 + PPi + 2-Demethylmenaquinol 8  (cytosol_0)

Dioxin degradation
1. salicylate NADH oxygen oxidoreductase 1 hydroxylating decarboxylating (rxn00589_c0), EC 1.14.13.1
   NADH + O2 + 2 H+ + SALC -> H2O + NAD + CO2 + Catechol  (cytosol_0)
   Genes: 6666666.293523.peg.1257

rubber biosynthesis
1. Farnesyl diphosphate Isopentenyl diphosphate farnesyl cistransferase (rxn03843_c0), EC 2.5.1.-
   Isopentenyldiphosphate + Farnesyldiphosphate -> PPi + H+ + trans,trans,cis-Geranylgeranyl diphosphate  (cytosol_0)
   Genes: 6666666.293523.peg.3751

sophoraflavanone G biosynthesis
1. dimethylallyl-diphosphate:leachianone-G 2''-dimethylallyltransferase (rxn14090_c0), EC 2.5.1.71
   DMAPP + Leachianone G <-> PPi + H+ + Sophoraflavanone G  (cytosol_0)
   Genes: 6666666.293523.peg.822

Polyketide sugar unit biosynthesis
1. dTDP-4-oxo-2,6-dideoxy-D-glucose 3,5-epimerase (rxn14112_c0), EC 5.1.3.-
   dTDP-4-oxo-2,6-dideoxy-D-glucose <-> dTDP-4-oxo-2,6-dideoxy-L-mannose  (cytosol_0)
   Genes: 6666666.293523.peg.2875
2. dTDP-4-amino-4,6-dideoxy-D-glucose ammonia-lyase(dTDP-3-oxo-4,6-dideoxy-D-glucose-forming) (rxn14293_c0), EC 4.3.1.-
   dTDP-4-amino-4,6-dideoxy-D-glucose <-> NH3 + dTDP-3-oxo-4,6-dideoxy-D-glucose  (cytosol_0)
   Genes: 6666666.293523.peg.3479

superpathway of phospholipid biosynthesis II (plants)
1. CTP:N-methylethanolamine-phosphate cytidylyltransferase (rxn02421_c0), EC 2.7.7.57
   CTP + N-Methylethanolamine phosphate <-> PPi + CDP-N-methylethanolamine  (cytosol_0)
   Genes: 6666666.293523.peg.626

ATP biosynthesis
1. F1 ATPase (rxn10042_c0), EC 3.6.3.14, 7.1.2.2
   ADP [cytosol_0] + Phosphate [cytosol_0] + 4 H+ [extracellular_0] <-> H2O [cytosol_0] + ATP [cytosol_0] + 3 H+ [cytosol_0]

adenosylcobalamin biosynthesis II (aerobic)
1. S-adenosyl-L-methionine:uroporphyrinogen-III C-methyltransferase (rxn05005_c0), EC 2.1.1.107
   S-Adenosyl-L-methionine + UroporphyrinogenIII <-> S-Adenosyl-homocysteine + H+ + Precorrin 1  (cytosol_0)
   Genes: 6666666.293523.peg.717
2. S-adenosyl-L-methionine:precorrin-1 C-methyltransferase (rxn05006_c0), EC 2.1.1.107
   S-Adenosyl-L-methionine + Precorrin 1 <-> S-Adenosyl-homocysteine + Precorrin 2  (cytosol_0)
   Genes: 6666666.293523.peg.717

Penicillin and cephalosporin biosynthesis
1. Penicillin hydrolase (rxn07099_c0), EC 3.5.2.6
   H2O + Penam -> H+ + Penicilloic acid  (cytosol_0)
   Genes: 6666666.293523.peg.716

aerobic respiration I (cytochrome c)
1. dihydronicotinamide adenine dinucleotide coenzyme Q reductase (rxn08975_c0), EC 1.6.5.2, 1.6.5.3, 1.6.5.9
   NADH + H+ + Ubiquinone-8 -> NAD + Ubiquinol-8  (cytosol_0)
   Genes: 6666666.293523.peg.1124
2. fumarate reductase complex ie FRD involved in anaerobic respiration repressed in aerobic respiration (rxn09272_c0), EC 1.3.5.1, 1.3.99.1
   Succinate + Ubiquinone-8 -> Fumarate + Ubiquinol-8  (cytosol_0)
   Genes: 6666666.293523.peg.3837 or (6666666.293523.peg.3837 and 6666666.293523.peg.3838)

lactose degradation II
1. 3-Ketolactose galactohydrolase (rxn03273_c0), EC 3.2.1.23
   H2O + 3-Ketolactose <-> beta-D-Glucose + 3-Keto-beta-D-galactose  (cytosol_0)
   Genes: 6666666.293523.peg.1721 or 6666666.293523.peg.1477

Toluene degradation
1. (3S)-3-Hydroxyacyl-CoA:NAD+ oxidoreductase (rxn03860_c0), EC 1.1.1.35
   NAD + (Hydroxymethylphenyl)succinyl-CoA <-> NADH + H+ + Benzoylsuccinyl-CoA  (cytosol_0)
   Genes: 6666666.293523.peg.3810 or 6666666.293523.peg.3980

Cyanoamino acid metabolism
1. (Z)-phenylacetaldehyde-oxime hydro-lyase (rxn07454_c0), EC 4.99.1.7
   (Z)-Phenylacetaldehyde oxime <-> H2O + Benzyl cyanide  (cytosol_0)
   Genes: 6666666.293523.peg.1332

Sulfur metabolism
1. adenosine 3 5 bisphosphate sulfite oxidized thioredoxin oxidoreductase 3 phosphoadenosine 5 phosphosulfate forming (rxn05239_c0), EC 1.8.4.8
   3-phosphoadenylylsulfate + trdrd -> Adenosine 3-5-bisphosphate + H+ + Sulfite + trdox  (cytosol_0)
   Genes: 6666666.293523.peg.1180 and 6666666.293523.peg.1180
2. hydrogen-sulfide:NADP+ oxidoreductase (rxn00623_c0), EC 1.8.1.2, 1.8.2.2
   3 H2O + 3 NADP + H2S <-> 3 NADPH + 3 H+ + Sulfite  (cytosol_0)

Metabolism of xenobiotics by cytochrome P450
1. Trichloroethanol:NAD+ oxidoreductase (rxn04908_c0), EC 1.1.1.1
   NADH + H+ + Chloral hydrate <-> H2O + NAD + Trichloroethanol  (cytosol_0)
   Genes: 6666666.293523.peg.2675 or 6666666.293523.peg.1210

L-methionine salvage from L-homocysteine
1. S methylmethionine homocysteine transmethylase (rxn08703_c0), EC 2.1.1.10
   Homocysteine + S-Methyl-L-methionine -> 2 L-Methionine + H+  (cytosol_0)
   Genes: 6666666.293523.peg.4207

Zeatin biosynthesis
1. 2-Isopentenyl-diphosphate:ATP delta2-isopentenyltransferase (rxn07841_c0), EC 2.5.1.-, 2.5.1.112
   ATP + DMAPP <-> PPi + H+ + Isopentenyl-ATP  (cytosol_0)
   Genes: 6666666.293523.peg.3426
2. 2-Isopentenyl-diphosphate:ADP delta2-isopentenyltransferase (rxn07842_c0), EC 2.5.1.-, 2.5.1.112
   ADP + DMAPP <-> PPi + H+ + Isopentenyl-ADP  (cytosol_0)
   Genes: 6666666.293523.peg.3426

C5-Branched dibasic acid metabolism
1. 3S citramalyl CoA pyruvate lyase acetyl CoA forming (rxn00177_c0), EC 4.1.3.24, 4.1.3.25
   L-Citramalyl-CoA <-> Pyruvate + Acetyl-CoA + H+  (cytosol_0)
   Genes: 6666666.293523.peg.1655 or 6666666.293523.peg.2588

long-chain fatty acid activation
1. acyl coenzyme A ligase (rxn09449_c0), EC 6.2.1.3
   ATP + CoA + ocdca -> PPi + AMP + H+ + strcoa  (cytosol_0)
   Genes: 6666666.293523.peg.1174 or 6666666.293523.peg.3439
2. acyl coenzyme A ligase (rxn05736_c0), EC 6.2.1.3
   ATP + CoA + Myristic acid -> PPi + AMP + H+ + Myristoyl-CoA  (cytosol_0)
   Genes: 6666666.293523.peg.1174 or 6666666.293523.peg.3439

L-lysine biosynthesis V
1. rxn04658 (rxn04658_c0), EC 1.2.1.-
   NADPH + H+ + N2-Acetyl-L-aminoadipyl-delta-phosphate -> NADP + Phosphate + N2-Acetyl-L-aminoadipate semialdehyde  (cytosol_0)
   Genes: 6666666.293523.peg.3840

Sesquiterpenoid and triterpenoid biosynthesis
1. 2E 6E farnesyl diphosphate lyase 3E 6E alpha farnesene forming (rxn14294_c0), EC 4.2.3.46
   Farnesyldiphosphate <-> PPi + H+ + alpha-Farnesene  (cytosol_0)
   Genes: 6666666.293523.peg.1175

Atrazine degradation
1. biuret amidohydrolase (rxn03849_c0), EC 3.5.1.84
   H2O + Biuret <-> NH3 + Allophanate  (cytosol_0)
   Genes: 6666666.293523.peg.2866

superpathway of cytosolic glycolysis (plants), pyruvate dehydrogenase and TCA cycle
1. 2 Oxoglutarate dehydrogenase complex (rxn08094_c0), EC 1.2.1.M9, 1.2.4.2, 1.8.1.4
   NAD + CoA + 2-Oxoglutarate <-> NADH + CO2 + Succinyl-CoA  (cytosol_0)
   Genes: 6666666.293523.peg.2538 or 6666666.293523.peg.3588 or (6666666.293523.peg.2539 or 6666666.293523.peg.1832 or 6666666.293523.peg.72 or 6666666.293523.peg.1831)

arsenic detoxification (mammals)
1. arsenite transporter via uniport (rxn05507_c0)
   Arsenite [cytosol_0] <-> Arsenite [extracellular_0]
   Genes: 6666666.293523.peg.2597

Aminobenzoate degradation
1. 4-Nitrophenyl phosphate phosphohydrolase (rxn02166_c0), EC 3.1.3.1, 3.1.3.2, 3.1.3.41
   H2O + 4-Nitrophenyl phosphate -> Phosphate + PNP  (cytosol_0)
   Genes: 6666666.293523.peg.2026 or 6666666.293523.peg.3080
2. 4 hydroxybenzoate carboxy lyase phenol forming (rxn00921_c0), EC 4.1.1.61
   H+ + 4-Hydroxybenzoate <-> CO2 + Phenol  (cytosol_0)
   Genes: 6666666.293523.peg.4122

superpathway of histidine, purine, and pyrimidine biosynthesis
1. S dihydroorotate quinone oxidoreductase (rxn08335_c0), EC 1.3.3.1, 1.3.5.2
   S-Dihydroorotate + Ubiquinone-8 -> Orotate + Ubiquinol-8  (cytosol_0)
   Genes: 6666666.293523.peg.1143

sedoheptulose bisphosphate bypass
1. ATP:Sedoheptulose 7-phosphate 1-phosphotransferase (rxn01343_c0), EC 2.7.1.11
   ATP + Sedoheptulose7-phosphate -> ADP + H+ + Sedoheptulose 1,7-bisphosphate  (cytosol_0)
   Genes: 6666666.293523.peg.1217

Glycosphingolipid biosynthesis - ganglio series
1. D Galactosyl N acetyl D galactosaminyl N acetylneuraminyl D galactosyl D glucosylceramide galactohydrolase (rxn11612_c0), EC 3.2.1.23
   H2O + GM1 -> Galactose + GM2  (cytosol_0)
   Genes: 6666666.293523.peg.1477 or 6666666.293523.peg.1721

L-cysteine degradation III
1. 3-mercaptopyruvate:cyanide sulfurtransferase (rxn02230_c0), EC 2.8.1.2
   HCN + Mercaptopyruvate <-> Pyruvate + H+ + Thiocyanate  (cytosol_0)
   Genes: 6666666.293523.peg.2316

2'-deoxymugineic acid phytosiderophore biosynthesis
1. S adenosyl L methionine S adenosyl L methionine 3 amino 3 carboxypropyltransferase (rxn00055_c0), EC 2.5.1.43
   3 S-Adenosyl-L-methionine <-> 4 H+ + 3 5-Methylthioadenosine + Nicotianamine  (cytosol_0)
   Genes: 6666666.293523.peg.780 or 6666666.293523.peg.690

Lipid A-core biosynthesis (E. coli K-12)
1. heptosyltransferase I (LPS core synthesis) (rxn08710_c0), EC 2.4.-.-
   3 H+ + kdo2-lipid a + ADP-L-glycero-D-manno-heptose -> ADP + heptosyl-kdo2-lipidA  (cytosol_0)
2. heptosyltransferase II (LPS core synthesis) (rxn08711_c0), EC 2.-.-.-
   ADP-L-glycero-D-manno-heptose + heptosyl-kdo2-lipidA -> ADP + heptosyl-heptosyl-kdo2-lipidA  (cytosol_0)

superpathway of (Kdo)2-lipid A biosynthesis
1. D arabinose 5 phosphate aldose ketose isomerase (rxn01117_c0), EC 5.3.1.13
   D-Ribulose5-phosphate -> D-Arabinose5-phosphate  (cytosol_0)